vanchrobactin biosynthesis in an organism or community that the file does not name
Subsystem of output_orthofinder_from_IAI1 (PaulineGHG/aucomana), a genome-scale metabolic model of an organism or community that the file does not name. It holds 3 reactions and 3 genes.

1. phosphopantetheinyltransferase component of enterobactin synthase (DHBAMPLIG-RXN)
   2,3-dihydroxybenzoate + ATP + H+ => (2,3-dihydroxybenzoyl)adenylate + diphosphate  (cytosol)
   Genes: (c0673) or (c0681) or (c0668)

2. 2,3-dihydroxybenzoate-AMP ligase component of enterobactin synthase multienzyme complex (RXN-19446)
   (2,3-dihydroxybenzoyl)adenylate + an aryl-carrier protein => a 2,3-dihydroxybenzoyl-[aryl-carrier protein] + AMP + H+  (cytosol)
   Genes: c0681

3. phosphopantetheinyltransferase component of enterobactin synthase (ENTF-RXN)
   L-serine + ATP + H+ => (L-seryl)adenylate + diphosphate  (cytosol)
   Genes: (c0673) or (c0668)